Glyoxylate and dicarboxylate metabolism in Francisella tularensis subsp. holarctica (strain LVS)
Subsystem of Path2Models BMID000000140228, a genome-scale metabolic model of Francisella tularensis subsp. holarctica (strain LVS). It holds 10 reactions and 11 genes.
The model assigns no subsystems; reactions are grouped by the KEGG pathway of their KEGG reaction, so a group may be only a fragment of its pathway. Arrows are two-way because the pipeline did not curate directions.

- H2O + cis-aconitate(3-) ⇌ isocitrate(3-) in the intracellular. isocitrate hydro-lyase (cis-aconitate-forming) (EC 4.2.1.3), encoded by FTL_1772. KEGG R01900.
- H2O + cis-aconitate(3-) ⇌ citrate in the intracellular. citrate hydro-lyase (cis-aconitate-forming) (EC 4.2.1.3, 4.2.1.4), encoded by FTL_1772. KEGG R01325.
- H2O + acetyl-CoA(4-) + oxaloacetate ⇌ H(+) + CoA + citrate in the intracellular. acetyl-CoA:oxaloacetate C-acetyltransferase (thioester-hydrolysing) (EC 2.3.3.1, 2.3.3.3, 4.1.3.7), encoded by FTL_1789. KEGG R00351.
- H(+) + L-glutamine zwitterion + ADP + phosphate ⇌ NH4(+) + ATP + L-glutamate in the intracellular. L-Glutamate:ammonia ligase (ADP-forming) (EC 6.3.1.2), encoded by FTL_1899 or FTL_1900. KEGG R00253.
- glycine + (6S)-5,6,7,8-tetrahydrofolate + NAD(+) ⇌ NADH(2-) + CO(2) + NH4(+) + (6R)-5,10-methylenetetrahydrofolate in the intracellular. glycine synthase (EC 1.4.4.2, 1.8.1.4, 2.1.2.10), encoded by FTL_0478 or FTL_1409 or FTL_0477. KEGG R01221.
- formate + NAD(+) ⇌ NADH(2-) + CO(2) in the intracellular. Formate:NAD+ oxidoreductase (EC 1.2.1.2), encoded by FTL_0127. KEGG R00519.
- H(+) + NADH(2-) + oxaloacetate ⇌ NAD(+) + (S)-malate in the intracellular. (S)-malate:NAD+ oxidoreductase (EC 1.1.1.299, 1.1.1.37, 1.1.1.38), encoded by FTL_0987. KEGG R00342.
- (6R)-5,10-methylenetetrahydrofolate + H2O + glycine ⇌ L-serine + (6S)-5,6,7,8-tetrahydrofolate in the intracellular. 5,10-Methylenetetrahydrofolate:glycine hydroxymethyltransferase (EC 2.1.2.1), encoded by FTL_0703 or FTL_0477. KEGG R00945.
- L-serine + glyoxylate ⇌ glycine + 3-hydroxypyruvate in the intracellular. L-Serine:glyoxylate aminotransferase (EC 2.6.1.45), encoded by FTL_0703. KEGG R00588.
- H2O + 2-phosphonatoglycolate(3-) ⇌ glycolate + phosphate in the intracellular. 2-Phosphoglycolate phosphohydrolase (EC 3.1.3.18), encoded by FTL_1569. KEGG R01334.

Genes: FTL_1772, FTL_1789, FTL_0987, FTL_1899, FTL_1900, FTL_0703, FTL_0477, FTL_0127, FTL_1569, FTL_0478, FTL_1409